# Cardiolipin Biosynthesis CL(i-12:0/i-18:0/a-17:0/i-19:0)[rac] (SMP0523079, PW551022)

Organism: Mus musculus
Category: Metabolite Pathway / Metabolic
Propagated by homology from PW480746

## Description
Cardiolipin (CL) is an important component of the inner mitochondrial membrane where it constitutes about 20% of the total lipid composition. It is essential for the optimal function of numerous enzymes that are involved in mitochondrial energy metabolism (Wikipedia). Cardiolipin biosynthesis occurs mainly in the mitochondria, but there also exists an alternative synthesis route for CDP-diacylglycerol that takes place in the endoplasmic reticulum. This second route may supplement this pathway. All membrane-localized enzymes are coloured dark green in the image. First, dihydroxyacetone phosphate (or glycerone phosphate) from glycolysis is used by the cytosolic enzyme glycerol-3-phosphate dehydrogenase [NAD(+)] to synthesize sn-glycerol 3-phosphate. Second, the mitochondrial outer membrane enzyme glycerol-3-phosphate acyltransferase esterifies an acyl-group to the sn-1 position of sn-glycerol 3-phosphate to form 1-acyl-sn-glycerol 3-phosphate (lysophosphatidic acid or LPA). Third, the enzyme 1-acyl-sn-glycerol-3-phosphate acyltransferase converts LPA into phosphatidic acid (PA or 1,2-diacyl-sn-glycerol 3-phosphate) by esterifying an acyl-group to the sn-2 position of the glycerol backbone. PA is then transferred to the inner mitochondrial membrane to continue cardiolipin synthesis. Fourth, magnesium-dependent phosphatidate cytidylyltransferase catalyzes the conversion of PA into CDP-diacylglycerol. Fifth, CDP-diacylglycerol--glycerol-3-phosphate 3-phosphatidyltransferase synthesizes phosphatidylglycerophosphate (PGP). Sixth, phosphatidylglycerophosphatase and protein-tyrosine phosphatase dephosphorylates PGP to form phosphatidylglycerol (PG). Last, cardiolipin synthase catalyzes the synthesis of cardiolipin by transferring a phosphatidyl group from a second CDP-diacylglycerol to PG. It requires a divalent metal cation cofactor.

## Proteins
Glycerol-3-phosphate dehydrogenase [NAD(+)], cytoplasmic (Gpd1, P13707); Glycerol-3-phosphate dehydrogenase [NAD(+)], cytoplasmic (Gpd1, Q5DTS5); 1-Acyl-sn-glycerol-3-phosphate acyltransferase epsilon (Agpat5, Q9D1E8); 1-acyl-sn-glycerol-3-phosphate acyltransferase epsilon (Agpat5, Q8CGN6); Phosphatidate cytidylyltransferase 2 (Cds2, Q99L43); Phosphatidate cytidylyltransferase 2 (Cds2, Q6NSU1); CDP-diacylglycerol--glycerol-3-phosphate 3-phosphatidyltransferase, mitochondrial (Pgs1, Q8BHF7); CDP-diacylglycerol--glycerol-3-phosphate 3-phosphatidyltransferase, mitochondrial (Pgs1, Q8R4R7); Phosphatidylglycerophosphatase and protein-tyrosine phosphatase 1 (Ptpmt1, Q66GT5); Phosphatidylglycerophosphatase and protein-tyrosine phosphatase 1 (Ptpmt1, Q9D622); Glycerol-3-phosphate acyltransferase; Cardiolipin synthase

## Genes in the diagram
Gpam, Crls1

## Metabolites
CDP-DG(a-17:0/i-19:0); CDP-DG(i-12:0/i-18:0); Coenzyme A; Cytidine monophosphate; Cytidine triphosphate; Dihydroxyacetone phosphate; Glycerol 3-phosphate; Hydrogen Ion; Isododecanoyl-CoA; Isooctadecanoyl-CoA; LysoPA(i-12:0/0:0); NAD; NADH; PA(i-12:0/i-18:0); PG(16:0/16:0); PGP(i-12:0/i-18:0); Phosphate; Pyrophosphate; Water

## Reactions among these elements
1. Dihydroxyacetone phosphate + NADH => Glycerol 3-phosphate + NAD; catalysed by Glycerol-3-phosphate dehydrogenase [NAD(+)], cytoplasmic (Gpd1)
2. Isododecanoyl-CoA + Glycerol 3-phosphate => Coenzyme A + LysoPA(i-12:0/0:0); catalysed by Glycerol-3-phosphate acyltransferase
3. LysoPA(i-12:0/0:0) + Isooctadecanoyl-CoA => PA(i-12:0/i-18:0) + Coenzyme A; catalysed by 1-Acyl-sn-glycerol-3-phosphate acyltransferase epsilon
4. Cytidine triphosphate + PA(i-12:0/i-18:0) => Pyrophosphate + CDP-DG(i-12:0/i-18:0); catalysed by Phosphatidate cytidylyltransferase 2
5. CDP-DG(i-12:0/i-18:0) + Glycerol 3-phosphate => PGP(i-12:0/i-18:0) + Cytidine monophosphate; catalysed by CDP-diacylglycerol--glycerol-3-phosphate 3-phosphatidyltransferase, mitochondrial

## References
PMID 3027100, PMID 3755721, PMID 3015943, PMID 1721057, PMID 16682971, PMID 16141072